Cardiolipin Biosynthesis CL(18:0/22:6(4Z,7Z,10Z,13Z,16Z,19Z)/20:3(11Z,14Z,17Z)/18:0) (SMP0651609)

Organism: Rattus norvegicus
Category: Metabolite Pathway / Metabolic
Propagated by homology from SMP02

Description
Cardiolipin (CL) is an important component of the inner mitochondrial membrane where it constitutes about 20% of the total lipid composition. It is essential for the optimal function of numerous enzymes that are involved in mitochondrial energy metabolism (Wikipedia). Cardiolipin biosynthesis occurs mainly in the mitochondria, but there also exists an alternative synthesis route for CDP-diacylglycerol that takes place in the endoplasmic reticulum. This second route may supplement this pathway. All membrane-localized enzymes are coloured dark green in the image. First, dihydroxyacetone phosphate (or glycerone phosphate) from glycolysis is used by the cytosolic enzyme glycerol-3-phosphate dehydrogenase [NAD(+)] to synthesize sn-glycerol 3-phosphate. Second, the mitochondrial outer membrane enzyme glycerol-3-phosphate acyltransferase esterifies an acyl-group to the sn-1 position of sn-glycerol 3-phosphate to form 1-acyl-sn-glycerol 3-phosphate (lysophosphatidic acid or LPA). Third, the enzyme 1-acyl-sn-glycerol-3-phosphate acyltransferase converts LPA into phosphatidic acid (PA or 1,2-diacyl-sn-glycerol 3-phosphate) by esterifying an acyl-group to the sn-2 position of the glycerol backbone. PA is then transferred to the inner mitochondrial membrane to continue cardiolipin synthesis. Fourth, magnesium-dependent phosphatidate cytidylyltransferase catalyzes the conversion of PA into CDP-diacylglycerol. Fifth, CDP-diacylglycerol--glycerol-3-phosphate 3-phosphatidyltransferase synthesizes phosphatidylglycerophosphate (PGP). Sixth, phosphatidylglycerophosphatase and protein-tyrosine phosphatase dephosphorylates PGP to form phosphatidylglycerol (PG). Last, cardiolipin synthase catalyzes the synthesis of cardiolipin by transferring a phosphatidyl group from a second CDP-diacylglycerol to PG. It requires a divalent metal cation cofactor.

References
PMID 15057822, PMID 22673903, PMID 15489334, PMID 15632090